A KEGG organism pathway
Organism: Fervidobacterium pennivorans (Prokaryotes > Bacteria > Thermotogota > Fervidobacterium)
Derived from the reference map by orthology, which does not show that the pathway is active here.

[Reaction sequence 1]
Step 1: D-Fructose 6-phosphate => D-Glucosamine 6-phosphate. L-Glutamine + D-Fructose 6-phosphate <=> L-Glutamate + D-Glucosamine 6-phosphate (R00768, EC 2.6.1.16). Catalysed by glutamine---fructose-6-phosphate transaminase (isomerizing): Ferpe_1024, Ferpe_1052.
Step 2: D-Glucosamine 6-phosphate => alpha-D-Glucosamine 1-phosphate. alpha-D-Glucosamine 1-phosphate <=> D-Glucosamine 6-phosphate (R02060, EC 5.4.2.10). Catalysed by phosphoglucosamine mutase: Ferpe_1437.
Step 3: alpha-D-Glucosamine 1-phosphate => N-Acetyl-alpha-D-glucosamine 1-phosphate. Acetyl-CoA + alpha-D-Glucosamine 1-phosphate <=> CoA + N-Acetyl-alpha-D-glucosamine 1-phosphate (R05332, EC 2.3.1.157). Catalysed by bifunctional UDP-N-acetylglucosamine pyrophosphorylase / glucosamine-1-phosphate N-acetyltransferase: Ferpe_0881.
Step 4: N-Acetyl-alpha-D-glucosamine 1-phosphate => UDP-N-acetyl-alpha-D-glucosamine. UTP + N-Acetyl-alpha-D-glucosamine 1-phosphate <=> Diphosphate + UDP-N-acetyl-alpha-D-glucosamine (R00416, EC 2.7.7.23). Catalysed by bifunctional UDP-N-acetylglucosamine pyrophosphorylase / glucosamine-1-phosphate N-acetyltransferase: Ferpe_0881.
Step 5: UDP-N-acetyl-alpha-D-glucosamine => UDP-N-acetyl-3-(1-carboxyvinyl)-D-glucosamine. Phosphoenolpyruvate + UDP-N-acetyl-alpha-D-glucosamine <=> UDP-N-acetyl-3-(1-carboxyvinyl)-D-glucosamine + Orthophosphate (R00660, EC 2.5.1.7). Catalysed by UDP-N-acetylglucosamine 1-carboxyvinyltransferase: Ferpe_0075.
Step 6: UDP-N-acetyl-3-(1-carboxyvinyl)-D-glucosamine => UDP-N-acetylmuramate. UDP-N-acetylmuramate + NAD+ <=> UDP-N-acetyl-3-(1-carboxyvinyl)-D-glucosamine + NADH + H+ (R03191, EC 1.3.1.98). Catalysed by UDP-N-acetylmuramate dehydrogenase: Ferpe_0783. Alternatively: UDP-N-acetylmuramate + NADP+ <=> UDP-N-acetyl-3-(1-carboxyvinyl)-D-glucosamine + NADPH + H+ (R03192, EC 1.3.1.98). Catalysed by UDP-N-acetylmuramate dehydrogenase: Ferpe_0783.

[Reaction sequence 2]
Step 1: UDP-N-acetyl-alpha-D-glucosamine => UDP-2-acetamido-2,6-dideoxy-beta-L-arabino-hexos-4-ulose. UDP-N-acetyl-alpha-D-glucosamine <=> UDP-2-acetamido-2,6-dideoxy-beta-L-arabino-hexos-4-ulose + H2O (R09697, EC 4.2.1.115). Catalysed by UDP-N-acetylglucosamine 4,6-dehydratase: Ferpe_0104.
Step 2: UDP-2-acetamido-2,6-dideoxy-beta-L-arabino-hexos-4-ulose <=> UDP-2-acetamido-2,6-dideoxy-beta-L-lyxo-4-hexulose (R12553, EC 1.1.1.367). Catalysed by UDP-2-acetamido-2,6-beta-L-arabino-hexul-4-ose reductase: Ferpe_0105.
Step 3: UDP-2-acetamido-2,6-dideoxy-beta-L-lyxo-4-hexulose => UDP-2-acetamido-2,6-dideoxy-beta-L-talose. UDP-2-acetamido-2,6-dideoxy-beta-L-lyxo-4-hexulose + NADPH + H+ <=> UDP-2-acetamido-2,6-dideoxy-beta-L-talose + NADP+ (R12552, EC 1.1.1.367). Catalysed by UDP-2-acetamido-2,6-beta-L-arabino-hexul-4-ose reductase: Ferpe_0105.
Step 4: UDP-2-acetamido-2,6-dideoxy-beta-L-talose <=> UDP-N-acetyl-beta-L-fucosamine (R10676, EC 5.1.3.28). Catalysed by UDP-N-acetyl-L-fucosamine synthase: Ferpe_0106.

[Reaction sequence 3]
Step 1: D-Fructose 6-phosphate <=> D-Mannose 6-phosphate. D-Mannose 6-phosphate <=> D-Fructose 6-phosphate (R00772, EC 5.3.1.8). Catalysed by mannose-6-phosphate isomerase: Ferpe_1518.
Step 2: D-Mannose 6-phosphate <=> D-Mannose 1-phosphate (R01818, EC 5.4.2.8). Catalysed by phosphomannomutase: Ferpe_0261.
Step 3: D-Mannose 1-phosphate => GDP-mannose. GTP + D-Mannose 1-phosphate <=> Diphosphate + GDP-mannose (R00885, EC 2.7.7.13). Catalysed by mannose-1-phosphate guanylyltransferase: Ferpe_0149.

[Reaction sequence 4]
Step 1: alpha-D-Galactose => alpha-D-Galactose 1-phosphate. ATP + alpha-D-Galactose <=> ADP + alpha-D-Galactose 1-phosphate (R01092, EC 2.7.1.6). Catalysed by galactokinase: Ferpe_0844.
Step 2: alpha-D-Galactose 1-phosphate => UDP-alpha-D-galactose. UDP-glucose + alpha-D-Galactose 1-phosphate <=> D-Glucose 1-phosphate + UDP-alpha-D-galactose (R00955, EC 2.7.7.12). Catalysed by UDPglucose--hexose-1-phosphate uridylyltransferase: Ferpe_0462, Ferpe_0845.

[Reaction sequence 5 (genes listed for only part of it)]
Step 1: UDP-N-acetyl-alpha-D-glucosamine => UDP-N-acetyl-2-amino-2-deoxy-D-glucuronate. UDP-N-acetyl-alpha-D-glucosamine + 2 NAD+ + H2O <=> UDP-N-acetyl-2-amino-2-deoxy-D-glucuronate + 2 NADH + 2 H+ (R00421, EC 1.1.1.136). Catalysed by UDP-N-acetyl-D-glucosamine dehydrogenase: Ferpe_0090.
Step 2: UDP-N-acetyl-2-amino-2-deoxy-D-glucuronate => UDP-2-acetamido-2-deoxy-alpha-D-ribo-hex-3-uluronate. UDP-N-acetyl-2-amino-2-deoxy-D-glucuronate + NAD+ <=> UDP-2-acetamido-2-deoxy-alpha-D-ribo-hex-3-uluronate + NADH + H+ (R10140, EC 1.1.1.335). Catalysed by UDP-N-acetyl-2-amino-2-deoxyglucuronate dehydrogenase: Ferpe_2053.
Step 3: UDP-2-acetamido-2-deoxy-alpha-D-ribo-hex-3-uluronate => UDP-2-acetamido-3-amino-2,3-dideoxy-alpha-D-glucuronate. Reaction R10141. No gene is listed for this step.
Step 4: UDP-2-acetamido-3-amino-2,3-dideoxy-alpha-D-glucuronate => UDP-2,3-diacetamido-2,3-dideoxy-alpha-D-glucuronate. Reaction R10100. No gene is listed for this step.
Step 5: UDP-2,3-diacetamido-2,3-dideoxy-alpha-D-glucuronate <=> UDP-2,3-diacetamido-2,3-dideoxy-alpha-D-mannuronate (R09600, EC 5.1.3.23). Catalysed by UDP-GlcNAc3NAcA epimerase: Ferpe_0132.

[Reaction sequence 6 (genes listed for only part of it)]
Step 1: D-Glucose 1-phosphate => dTDP-glucose. dTTP + D-Glucose 1-phosphate <=> Diphosphate + dTDP-glucose (R02328, EC 2.7.7.24). Catalysed by glucose-1-phosphate thymidylyltransferase: Ferpe_0115, Ferpe_1103, Ferpe_1869.
Step 2: dTDP-glucose => dTDP-4-oxo-6-deoxy-D-glucose. dTDP-glucose <=> dTDP-4-oxo-6-deoxy-D-glucose + H2O (R06513, EC 4.2.1.46). Catalysed by dTDP-glucose 4,6-dehydratase: Ferpe_0118, Ferpe_1106.
Step 3: dTDP-4-oxo-6-deoxy-D-glucose => dTDP-4-amino-4,6-dideoxy-D-glucose. Reaction R02773. No gene is listed for this step.
Step 4: dTDP-4-amino-4,6-dideoxy-D-glucose => dTDP-4-acetamido-4,6-dideoxy-D-glucose. Acetyl-CoA + dTDP-4-amino-4,6-dideoxy-D-glucose <=> CoA + dTDP-4-acetamido-4,6-dideoxy-D-glucose (R10174, EC 2.3.1.209). Catalysed by dTDP-4-amino-4,6-dideoxy-D-glucose acyltransferase: Ferpe_0117, Ferpe_1105.

[Reaction sequence 7 (genes listed for only part of it)]
Step 1: alpha-D-Glucose => alpha-D-Glucose 6-phosphate. ATP + alpha-D-Glucose <=> ADP + alpha-D-Glucose 6-phosphate (R01786, EC 2.7.1.2). Catalysed by glucokinase: Ferpe_0326, Ferpe_1021.
Step 2: alpha-D-Glucose 6-phosphate => D-Glucose 1-phosphate. D-Glucose 1-phosphate <=> alpha-D-Glucose 6-phosphate (R00959, EC 5.4.2.2). Catalysed by phosphoglucomutase: Ferpe_1295.
Step 3: D-Glucose 1-phosphate => UDP-glucose. Reaction R00289. No gene is listed for this step.

[Further reactions]
- UDP-N-acetyl-alpha-D-glucosamine <=> UDP-N-acetyl-D-mannosamine (R00420, EC 5.1.3.14). Catalysed by UDP-N-acetylglucosamine 2-epimerase (non-hydrolysing): Ferpe_0129, Ferpe_0737.
- UDP-glucose <=> UDP-alpha-D-galactose (R00291, EC 5.1.3.2). Catalysed by UDP-glucose 4-epimerase: Ferpe_0384, Ferpe_1485.
- D-Glucose 1-phosphate => ADP-glucose. ATP + D-Glucose 1-phosphate <=> Diphosphate + ADP-glucose (R00948, EC 2.7.7.27). Catalysed by glucose-1-phosphate adenylyltransferase: Ferpe_0064, Ferpe_0065.
- alpha-D-Glucose 6-phosphate <=> D-Fructose 6-phosphate (R13199, EC 5.3.1.9). Catalysed by glucose-6-phosphate isomerase: Ferpe_1509.
- D-Fructose => D-Fructose 6-phosphate. ATP + D-Fructose <=> ADP + D-Fructose 6-phosphate (R00760, EC 2.7.1.4). Catalysed by fructokinase: Ferpe_0507.

Name of this pathway: Biosynthesis of nucleotide sugars - Fervidobacterium pennivorans
KEGG pathway fpe01250
Class: Pathway map

[Modules complete in this genome]
- UDP-Gal biosynthesis, Gal => UDP-Gal (M00554)
- UDP-L-FucNAc biosynthesis, UDP-GlcNAc => UDP-L-FucNAc (M00923)
- UDP-GlcNAc biosynthesis, prokaryotes, Fru-6P => UDP-GlcNAc (M00909)
- UDP-MurNAc biosynthesis, Fru-6P => UDP-MurNAc (M00995)
- GDP-Man biosynthesis, Fru-6P => GDP-Man (M01000)
